Bile acid metabolism in Helicobacter pylori NQ4216
Subsystem of AGORA2 Helicobacter pylori NQ4216, a genome-scale metabolic model of Helicobacter pylori NQ4216, version 2.01. It holds 3 reactions and 1 gene.
Reactions are grouped by the subsystem they have in other AGORA2 strains.

reaction | equation | compartment | EC | gene rule | PMID
7alpha,12alpha-dihydroxy-3-oxochol-4-enoate hydro-lyase | 7alpha,12alpha-Dihydroxy-3-oxochol-4-enoate <-> Water + 12alpha-Hydroxy-3-oxochola-4,6-dienoate | cytoplasm | - | WP_000955601.1 | -
Glycodeoxycholate hydrolysis by bile salt hydrolase (EC 3.5.1.24), periplasmatic | Glycodeoxycholic Acid + Water -> deoxycholic acid + Glycine + proton | periplasm | - | - | -
Taurodeoxycholate hydrolysis by bile salt hydrolase (EC 3.5.1.24), periplasmatic | Water + Taurodeoxycholic acid -> deoxycholic acid + Taurine | periplasm | - | - | -